Path2Models BMID000000140989: Propanoate metabolism
Organism: Salmonella bongori (strain ATCC 43975 / DSM 13772 / NCTC 12419)
20 reactions and 39 genes.
The model assigns no subsystems; reactions are grouped by the KEGG pathway of their KEGG reaction, so a group may be only a fragment of its pathway. Arrows are two-way because the pipeline did not curate directions.

reaction | equation | compartment | EC | gene rule | PMID
MNXR341_i: Acetyl-CoA:acetyl-CoA C-acetyltransferase | CoA + acetoacetyl-CoA(4-) ⇌ 2 acetyl-CoA(4-) | intracellular | 2.3.1.16, 2.3.1.9 | SBG_RS13525 [SBG_2624] | -
MNXR358_i: Acetyl-CoA:carbon-dioxide ligase (ADP-forming) | H(+) + malonyl-CoA(5-) + ADP + phosphate ⇌ acetyl-CoA(4-) + ATP + bicarbonate | intracellular | 6.4.1.2 | accA [SBG_0223] or accD [SBG_2148] or accC [SBG_2997] | -
MNXR4458_i: 3-Hydroxypropionyl-CoA hydro-lyase | H2O + acryloyl-CoA(4-) ⇌ 3-hydroxypropanoyl-CoA(4-) | intracellular | 4.2.1.116, 4.2.1.17 | fadJ [SBG_2167] or fadB [SBG_3514] | -
MNXR32735_i: beta-alanine:2-oxoglutarate aminotransferase | 3-oxopropanoate + L-glutamate ⇌ beta-alanine zwitterion + 2-oxoglutarate | intracellular | 2.6.1.19, 2.6.1.55 | gabT [SBG_2417] or SBG_RS16415 [SBG_3159] or MetaCyc_GJAH_2431_MONOMER or MetaCyc_GJAH_3185_MONOMER | -
MNXR738_i: L-Alanine:3-oxopropanoate aminotransferase | 3-oxopropanoate + L-alanine zwitterion ⇌ beta-alanine zwitterion + pyruvate | intracellular | 2.6.1.18 | gabT [SBG_2417] or SBG_RS16415 [SBG_3159] | -
MNXR3442_i: (2S,3R)-3-hydroxybutane-1,2,3-tricarboxylate pyruvate-lyase (succinate-forming) | pyruvate + succinate(2-) ⇌ (2S,3R)-3-hydroxybutane-1,2,3-tricarboxylate | intracellular | 4.1.3.30 | prpB [SBG_0320] or MetaCyc_GJAH_328_MONOMER | -
MNXR3548_i: (2S,3R)-3-Hydroxybutane-1,2,3-tricarboxylate hydro-lyase | (2S,3R)-3-hydroxybutane-1,2,3-tricarboxylate ⇌ (Z)-but-2-ene-1,2,3-tricarboxylate + H2O | intracellular | 4.2.1.99 | acnB [SBG_0153] or MetaCyc_GJAH_152_MONOMER | -
MNXR3440_i: 2-Hydroxybutane-1,2,3-tricarboxylate hydro-lyase | (2R,3S)-2-methylcitrate ⇌ (Z)-but-2-ene-1,2,3-tricarboxylate + H2O | intracellular | 4.2.1.79 | SBG_RS01670 [SBG_0322] | -
MNXR3520_i: glycerone-phosphate phosphate-lyase (methylglyoxal-forming) | methylglyoxal + phosphate ⇌ glycerone phosphate | intracellular | 4.2.3.3 | mgsA [SBG_0877] or MetaCyc_GJAH_896_MONOMER | -
MNXR4375_i: ATP:propanoate phosphotransferase | ATP + propionate ⇌ propanoyl phosphate + ADP | intracellular | 2.7.2.1, 2.7.2.15 | tdcD [SBG_2879] or ackA [SBG_2123] or MetaCyc_GJAH_2898_MONOMER | -
MNXR4501_i: propanoyl-CoA:phosphate propanoyltransferase | CoA + propanoyl phosphate ⇌ propionyl-CoA(4-) + phosphate | intracellular | 2.3.1.8, 2.3.1.n10 | pta [SBG_2124] | -
MNXR3938_i: propanoyl-CoA:formate C-propanoyltransferase | formate + propionyl-CoA(4-) ⇌ CoA + 2-oxobutanoate | intracellular | 2.3.1.54 | SBG_RS03825 [SBG_0729] or pflB [SBG_0827] or pflB [SBG_2878] | -
MNXR3600_i: (S)-methylmalonyl-CoA carboxy-lyase (propanoyl-CoA-forming) | H(+) + (S)-methylmalonyl-CoA(5-) ⇌ CO(2) + propionyl-CoA(4-) | intracellular | 4.1.1.41 | scpB [SBG_2660] | -
MNXR5630_i: Propionyladenylate:CoA propionyltransferase | H(+) + AMP + propionyl-CoA(4-) ⇌ CoA + propanoyl-AMP(1-) | intracellular | 6.2.1.1, 6.2.1.17 | prpE [SBG_0323] or acs [SBG_3718] | -
MNXR5887_i: ATP:propanoate adenylyltransferase | H(+) + ATP + propionate ⇌ diphosphate(3-) + propanoyl-AMP(1-) | intracellular | 2.8.3.1, 6.2.1.1, 6.2.1.17 | prpE [SBG_0323] or acs [SBG_3718] | -
MNXR3444_i: propanoyl-CoA:oxaloacetate C-propanoyltransferase (thioester-hydrolysing, 1-carboxyethyl-forming) | H2O + oxaloacetate + propionyl-CoA(4-) ⇌ H(+) + (2R,3S)-2-methylcitrate + CoA | intracellular | 2.3.3.5, 4.1.3.31 | prpC [SBG_0321] | -
MNXR15038_i: Propane-1,3-diol:NAD+ 1-oxidoreductase | H(+) + NADH(2-) + propanal ⇌ propan-1-ol + NAD(+) | intracellular | 1.1.1.1, 1.1.1.202 | MetaCyc_GJAH_1388_MONOMER or MetaCyc_GJAH_1408_MONOMER or MetaCyc_GJAH_1527_MONOMER or MetaCyc_GJAH_1883_MONOMER or MetaCyc_GJAH_2778_MONOMER or MetaCyc_GJAH_3594_MONOMER or MetaCyc_GJAH_1473_MONOMER or MetaCyc_GJAH_1620_MONOMER or MetaCyc_GJAH_3289_MONOMER | -
MNXR4958_i: Succinate:CoA ligase (ADP-forming) | ADP + phosphate + succinyl-CoA(5-) ⇌ CoA + succinate(2-) + ATP | intracellular | 6.2.1.4, 6.2.1.5 | sucC [SBG_0632] or sucD [SBG_0633] | -
MNXR55927_i: Succinate:CoA ligase (GDP-forming) | H(+) + CoA + succinate(2-) + GTP ⇌ GDP(2-) + phosphate + succinyl-CoA(5-) | intracellular | 6.2.1.4 | sucC [SBG_0632] or sucD [SBG_0633] | -
MNXR3604_i: (R)-Methylmalonyl-CoA CoA-carbonylmutase | succinyl-CoA(5-) ⇌ (R)-methylmalonyl-CoA(5-) | intracellular | 5.4.99.2 | scpA [SBG_2658] | -